Pathway: Cysteine and methionine metabolism - Methylophilus sp. DW102
KEGG pathway medz00270
Organism: Methylophilus sp. DW102 (Prokaryotes > Bacteria > Betaproteobacteria > Methylophilus)
Derived from the reference map by orthology, which does not show that the pathway is active here.
Only part of this genome's gene assignments is listed here.
Class: Metabolism > Amino acid metabolism

[Cysteine biosynthesis, serine => cysteine (module M00021, complete in this genome)]
1) L-Serine <=> O-Acetyl-L-serine. L-Serine + Acetyl-CoA <=> O-Acetyl-L-serine + CoA (R00586, EC 2.3.1.30). Catalysed by serine O-acetyltransferase: cysE (MTDW_10810).
2) O-Acetyl-L-serine + Hydrogen sulfide => L-Cysteine. O-Acetyl-L-serine + Hydrogen sulfide <=> L-Cysteine + Acetate (R00897, EC 2.5.1.47). Catalysed by cysteine synthase: cysK (MTDW_10430).

[Methionine biosynthesis, aspartate => homoserine => methionine (module M00017, partly present)]
1) L-Aspartate => 4-Phospho-L-aspartate. ATP + L-Aspartate <=> ADP + 4-Phospho-L-aspartate (R00480, EC 2.7.2.4). Catalysed by aspartate kinase: MTDW_19510.
2) 4-Phospho-L-aspartate => L-Aspartate 4-semialdehyde. L-Aspartate 4-semialdehyde + Orthophosphate + NADP+ <=> 4-Phospho-L-aspartate + NADPH + H+ (R02291, EC 1.2.1.11). Catalysed by aspartate-semialdehyde dehydrogenase: asd (MTDW_13370).
3) L-Aspartate 4-semialdehyde <=> L-Homoserine. L-Homoserine + NAD+ <=> L-Aspartate 4-semialdehyde + NADH + H+ (R01773, EC 1.1.1.3). Catalysed by homoserine dehydrogenase: MTDW_16310. Alternatively: L-Homoserine + NADP+ <=> L-Aspartate 4-semialdehyde + NADPH + H+ (R01775, EC 1.1.1.3). Catalysed by homoserine dehydrogenase: MTDW_16310.
4) L-Homoserine <=> O-Succinyl-L-homoserine. Succinyl-CoA + L-Homoserine <=> CoA + O-Succinyl-L-homoserine (R01777, EC 2.3.1.46). Catalysed by homoserine O-acetyltransferase/O-succinyltransferase: MTDW_27540.
5) O-Succinyl-L-homoserine => L-Cystathionine. Reaction R03260.
6) From the product of step 3: L-Homoserine => O-Phospho-L-homoserine. Reaction R01771.
7) O-Phospho-L-homoserine => L-Cystathionine. Reaction R13363.
8) L-Cystathionine => L-Homocysteine. L-Cystathionine + H2O <=> L-Homocysteine + Ammonia + Pyruvate (R01286, EC 4.4.1.13). Catalysed by cysteine-S-conjugate beta-lyase: MTDW_25900.
9) L-Homocysteine => L-Methionine. 5-Methyltetrahydrofolate + L-Homocysteine <=> Tetrahydrofolate + L-Methionine (R00946, EC 2.1.1.13). Catalysed by 5-methyltetrahydrofolate--homocysteine methyltransferase: metH (MTDW_26570). Alternatively: 5-Methyltetrahydropteroyltri-L-glutamate + L-Homocysteine <=> Tetrahydropteroyltri-L-glutamate + L-Methionine (R04405, EC 2.1.1.14). Catalysed by 5-methyltetrahydropteroyltriglutamate--homocysteine methyltransferase: metE (MTDW_08770).

[Methionine degradation (module M00035, partly present)]
1) L-Methionine => S-Adenosyl-L-methionine. Orthophosphate + Diphosphate + S-Adenosyl-L-methionine <=> ATP + L-Methionine + H2O (R00177, EC 2.5.1.6). Catalysed by S-adenosylmethionine synthetase: metK (MTDW_24570).
2) S-Adenosyl-L-methionine => S-Adenosyl-L-homocysteine. Reaction R04858.
3) S-Adenosyl-L-homocysteine => L-Homocysteine. S-Adenosyl-L-homocysteine + H2O <=> Adenosine + L-Homocysteine (R00192, EC 3.13.2.1). Catalysed by adenosylhomocysteinase: ahcY (MTDW_24980).
4) L-Serine + L-Homocysteine => L-Cystathionine. Reaction R01290.

[Further reactions]
  S-Adenosylmethioninamine => 5'-Methylthioadenosine. S-Adenosylmethioninamine + Putrescine <=> 5'-Methylthioadenosine + Spermidine (R01920, EC 2.5.1.16). Catalysed by spermidine synthase: MTDW_12500.
  5'-Methylthioadenosine => S-Methyl-5-thio-D-ribose 1-phosphate. 5'-Methylthioadenosine + Orthophosphate <=> Adenine + S-Methyl-5-thio-D-ribose 1-phosphate (R01402, EC 2.4.2.28). Catalysed by purine-nucleoside/S-methyl-5'-thioadenosine phosphorylase / adenosine deaminase: pgeF (MTDW_15790).
  S-Methyl-5-thio-D-ribose 1-phosphate <=> S-Methyl-5-thio-D-ribulose 1-phosphate (R04420, EC 5.3.1.23). Catalysed by methylthioribose-1-phosphate isomerase: mtnA (MTDW_07600).
  Methanethiol => L-Methionine. O-Acetyl-L-homoserine + Methanethiol <=> L-Methionine + Acetate (R00651, EC 2.5.1.49). Catalysed by O-acetylhomoserine (thiol)-lyase: MTDW_10580.
  5'-Methylthioadenosine => 5'-S-Methyl-5'-thioinosine. 5'-Methylthioadenosine + H2O <=> 5'-S-Methyl-5'-thioinosine + Ammonia (R09660, EC 3.5.4.31). Catalysed by 5-methylthioadenosine/S-adenosylhomocysteine deaminase: MTDW_15590.
  5'-S-Methyl-5'-thioinosine => S-Methyl-5-thio-D-ribose 1-phosphate. 5'-S-Methyl-5'-thioinosine + Orthophosphate <=> Hypoxanthine + S-Methyl-5-thio-D-ribose 1-phosphate (R09668, EC 2.4.2.44). Catalysed by 5'-methylthioinosine phosphorylase: MTDW_17360.
  S-Inosyl-L-homocysteine => S-Adenosyl-L-homocysteine. S-Adenosyl-L-homocysteine + H2O <=> S-Inosyl-L-homocysteine + Ammonia (R00193, EC 3.5.4.28). Catalysed by 5-methylthioadenosine/S-adenosylhomocysteine deaminase: MTDW_15590.
  L-Homoserine => O-Acetyl-L-homoserine. Acetyl-CoA + L-Homoserine <=> CoA + O-Acetyl-L-homoserine (R01776, EC 2.3.1.31). Catalysed by homoserine O-acetyltransferase/O-succinyltransferase: MTDW_27540.
  O-Acetyl-L-homoserine => L-Homocysteine. O-Acetyl-L-homoserine + Hydrogen sulfide <=> L-Homocysteine + Acetate (R01287, EC 2.5.1.49). Catalysed by O-acetylhomoserine (thiol)-lyase: MTDW_10580.
  O-Acetyl-L-homoserine => L-Homocysteine. O-Acetyl-L-homoserine + Thiosulfate + Thioredoxin + H+ <=> L-Homocysteine + Sulfite + Thioredoxin disulfide + Acetate (R02026). Catalysed by O-acetylhomoserine (thiol)-lyase: MTDW_10580.
  2-Oxobutanoate <=> (S)-2-Aminobutanoate. (S)-2-Aminobutanoate + 2-Oxoglutarate <=> 2-Oxobutanoate + L-Glutamate (R10991, EC 2.6.1.42). Catalysed by branched-chain amino acid aminotransferase: MTDW_05170.
  (S)-2-Aminobutanoate => gamma-L-Glutamyl-L-2-aminobutyrate. ATP + L-Glutamate + (S)-2-Aminobutanoate <=> ADP + Orthophosphate + gamma-L-Glutamyl-L-2-aminobutyrate (R10993, EC 6.3.2.2). Catalysed by glutamate---cysteine ligase: gshA (MTDW_00640).
  O-Succinyl-L-homoserine => L-Homocysteine. O-Succinyl-L-homoserine + Hydrogen sulfide <=> L-Homocysteine + Succinate (R01288, EC 2.5.1.-). Catalysed by O-succinylhomoserine sulfhydrylase: MTDW_13480.
  L-Cysteine <=> Pyruvate. L-Cysteine + H2O <=> Hydrogen sulfide + Pyruvate + Ammonia (R00782, EC 4.4.1.13). Catalysed by cysteine-S-conjugate beta-lyase: MTDW_25900.
  3-Sulfino-L-alanine => 3-Sulfinylpyruvate. 3-Sulfino-L-alanine + 2-Oxoglutarate <=> 3-Sulfinylpyruvate + L-Glutamate (R02619, EC 2.6.1.1). Catalysed by aspartate aminotransferase: MTDW_16730.
  L-Cysteine <=> Mercaptopyruvate. L-Cysteine + 2-Oxoglutarate <=> Mercaptopyruvate + Glutamate (R00896, EC 2.6.1.1). Catalysed by aspartate aminotransferase: MTDW_16730.
  L-Cysteate <=> 3-Sulfopyruvate. L-Cysteate + 2-Oxoglutarate <=> 3-Sulfopyruvate + L-Glutamate (R02433, EC 2.6.1.1). Catalysed by aspartate aminotransferase: MTDW_16730.
  L-Cystine => Thiocysteine. L-Cystine + H2O <=> Pyruvate + Ammonia + Thiocysteine (R02408, EC 4.4.1.13). Catalysed by cysteine-S-conjugate beta-lyase: MTDW_25900.
  O-Phospho-L-serine <=> 3-Phosphonooxypyruvate. O-Phospho-L-serine + 2-Oxoglutarate <=> 3-Phosphonooxypyruvate + L-Glutamate (R04173, EC 2.6.1.52). Catalysed by phosphoserine aminotransferase: serC (MTDW_13500).
  O-Phospho-L-serine => L-Cysteine. O-Phospho-L-serine + Hydrogen sulfide <=> L-Cysteine + Orthophosphate (R07274, EC 2.5.1.47). Catalysed by cysteine synthase: cysK.
  O-Acetyl-L-serine => S-Sulfo-L-cysteine. O-Acetyl-L-serine + Thiosulfate <=> S-Sulfo-L-cysteine + Acetate (R03132, EC 2.5.1.144). Catalysed by S-sulfo-L-cysteine synthase (O-acetyl-L-serine-dependent): cysM (MTDW_18890).

[Modules complete in this genome]
  Cysteine biosynthesis, serine => cysteine (M00021)
